Cell Envelope Biosynthesis in an organism or community that the file does not name
Subsystem of MegaModel for ASV00257;seqs=100570;samples=517 from 1 members (ModelSEED/MicrobiomeNotebooks), a genome-scale metabolic model of an organism or community that the file does not name. It holds 46 reactions and 24 genes.
The model file names no subsystems; reactions are grouped by the subsystem or pathway that their identifiers have in BiGG, VMH, KEGG or MetaCyc, so a group may be only a fragment of its pathway.

1. 3-oxoacyl-[acyl-carrier-protein] reductase (n-C4:0), EC 1.1.1.100
   Acetoacetyl-ACP + proton + Nicotinamide adenine dinucleotide phosphate - reduced <-> (3R)-3-Hydroxyacyl-[acyl-carrier protein] + Nicotinamide adenine dinucleotide phosphate  (cytosol)
   Genes: g.1522.peg.1369 or g.1522.peg.1064 or g.1522.peg.1056

2. 3-hydroxyacyl-[acyl-carrier-protein] dehydratase (n-C4:0), EC 4.2.1.59
   (3R)-3-Hydroxyacyl-[acyl-carrier protein] -> But-2-enoyl-[acyl-carrier protein] + Water  (cytosol)
   Genes: g.1522.peg.927

3. enoyl-[acyl-carrier-protein] reductase (NADH) (n-C4:0), EC 1.3.1.9
   But-2-enoyl-[acyl-carrier protein] + proton + Nicotinamide adenine dinucleotide - reduced -> Butyryl-ACP (n-C4:0ACP) + Nicotinamide adenine dinucleotide  (cytosol)

4. 3-oxoacyl-[acyl-carrier-protein] synthase (n-C6:0), EC 2.3.1.41
   Butyryl-ACP (n-C4:0ACP) + proton + Malonyl-[acyl-carrier protein] -> 3-Oxohexanoyl-[acyl-carrier protein] + acyl carrier protein + Carbon dioxide  (cytosol)
   Genes: g.1522.peg.1361 and g.1522.peg.869

5. 3-oxoacyl-[acyl-carrier-protein] reductase (n-C6:0), EC 1.1.1.100
   3-Oxohexanoyl-[acyl-carrier protein] + proton + Nicotinamide adenine dinucleotide phosphate - reduced <-> (R)-3-Hydroxyhexanoyl-[acyl-carrier protein] + Nicotinamide adenine dinucleotide phosphate  (cytosol)
   Genes: g.1522.peg.1369 or g.1522.peg.1064 or g.1522.peg.1056

6. 3-hydroxyacyl-[acyl-carrier-protein] dehydratase (n-C6:0), EC 4.2.1.59
   (R)-3-Hydroxyhexanoyl-[acyl-carrier protein] -> trans-Hex-2-enoyl-[acyl-carrier protein] + Water  (cytosol)
   Genes: g.1522.peg.927

7. enoyl-[acyl-carrier-protein] reductase (NADH) (n-C6:0), EC 1.3.1.9
   proton + Nicotinamide adenine dinucleotide - reduced + trans-Hex-2-enoyl-[acyl-carrier protein] -> Hexanoyl-ACP (n-C6:0ACP) + Nicotinamide adenine dinucleotide  (cytosol)

8. 3-oxoacyl-[acyl-carrier-protein] synthase (n-C8:0), EC 2.3.1.41
   Hexanoyl-ACP (n-C6:0ACP) + proton + Malonyl-[acyl-carrier protein] -> 3-Oxooctanoyl-[acyl-carrier protein] + acyl carrier protein + Carbon dioxide  (cytosol)
   Genes: g.1522.peg.1361 and g.1522.peg.869

9. 3-oxoacyl-[acyl-carrier-protein] reductase (n-C8:0), EC 1.1.1.100
   3-Oxooctanoyl-[acyl-carrier protein] + proton + Nicotinamide adenine dinucleotide phosphate - reduced <-> (R)-3-Hydroxyoctanoyl-[acyl-carrier protein] + Nicotinamide adenine dinucleotide phosphate  (cytosol)
   Genes: g.1522.peg.1369 or g.1522.peg.1064 or g.1522.peg.1056

10. 3-hydroxyacyl-[acyl-carrier-protein] dehydratase (n-C8:0), EC 4.2.1.59
   (R)-3-Hydroxyoctanoyl-[acyl-carrier protein] -> trans-Oct-2-enoyl-[acyl-carrier protein] + Water  (cytosol)
   Genes: g.1522.peg.927

11. enoyl-[acyl-carrier-protein] reductase (NADH) (n-C8:0), EC 1.3.1.9
   proton + Nicotinamide adenine dinucleotide - reduced + trans-Oct-2-enoyl-[acyl-carrier protein] -> Nicotinamide adenine dinucleotide + Octanoyl-ACP (n-C8:0ACP)  (cytosol)

12. 3-oxoacyl-[acyl-carrier-protein] synthase (n-C10:0), EC 2.3.1.41
   Malonyl-[acyl-carrier protein] + Octanoyl-ACP (n-C8:0ACP) + proton -> Carbon dioxide + 3-Oxodecanoyl-[acyl-carrier protein] + acyl carrier protein  (cytosol)
   Genes: g.1522.peg.1361 and g.1522.peg.869

13. 3-oxoacyl-[acyl-carrier-protein] reductase (n-C10:0), EC 1.1.1.100
   3-Oxodecanoyl-[acyl-carrier protein] + proton + Nicotinamide adenine dinucleotide phosphate - reduced <-> (R)-3-Hydroxydecanoyl-[acyl-carrier protein] + Nicotinamide adenine dinucleotide phosphate  (cytosol)
   Genes: g.1522.peg.1369 or g.1522.peg.1064 or g.1522.peg.1056

14. 3-hydroxyacyl-[acyl-carrier-protein] dehydratase (n-C10:0), EC 4.2.1.59
   (R)-3-Hydroxydecanoyl-[acyl-carrier protein] -> Water + trans-Dec-2-enoyl-[acyl-carrier protein]  (cytosol)
   Genes: g.1522.peg.927

15. enoyl-[acyl-carrier-protein] reductase (NADH) (n-C10:0), EC 1.3.1.9
   proton + Nicotinamide adenine dinucleotide - reduced + trans-Dec-2-enoyl-[acyl-carrier protein] -> Decanoyl-ACP (n-C10:0ACP) + Nicotinamide adenine dinucleotide  (cytosol)

16. 3-oxoacyl-[acyl-carrier-protein] synthase (n-C12:0), EC 2.3.1.41
   Decanoyl-ACP (n-C10:0ACP) + proton + Malonyl-[acyl-carrier protein] -> 3-Oxododecanoyl-[acyl-carrier protein] + acyl carrier protein + Carbon dioxide  (cytosol)
   Genes: g.1522.peg.1361 and g.1522.peg.869

17. 3-oxoacyl-[acyl-carrier-protein] reductase (n-C12:0), EC 1.1.1.100
   3-Oxododecanoyl-[acyl-carrier protein] + proton + Nicotinamide adenine dinucleotide phosphate - reduced <-> (R)-3-Hydroxydodecanoyl-[acyl-carrier protein] + Nicotinamide adenine dinucleotide phosphate  (cytosol)
   Genes: g.1522.peg.1369 or g.1522.peg.1064 or g.1522.peg.1056

18. 3-hydroxyacyl-[acyl-carrier-protein] dehydratase (n-C12:0), EC 4.2.1.59
   (R)-3-Hydroxydodecanoyl-[acyl-carrier protein] -> trans-Dodec-2-enoyl-[acyl-carrier protein] + Water  (cytosol)
   Genes: g.1522.peg.927

19. enoyl-[acyl-carrier-protein] reductase (NADH) (n-C12:0), EC 1.3.1.9
   proton + Nicotinamide adenine dinucleotide - reduced + trans-Dodec-2-enoyl-[acyl-carrier protein] -> Dodecanoyl-ACP (n-C12:0ACP) + Nicotinamide adenine dinucleotide  (cytosol)

20. 3-oxoacyl-[acyl-carrier-protein] synthase (n-C14:0), EC 2.3.1.41
   Dodecanoyl-ACP (n-C12:0ACP) + proton + Malonyl-[acyl-carrier protein] -> 3-Oxotetradecanoyl-[acyl-carrier protein] + acyl carrier protein + Carbon dioxide  (cytosol)
   Genes: g.1522.peg.1361 and g.1522.peg.869

21. 3-oxoacyl-[acyl-carrier-protein] reductase (n-C14:0), EC 1.1.1.100
   3-Oxotetradecanoyl-[acyl-carrier protein] + proton + Nicotinamide adenine dinucleotide phosphate - reduced <-> (R)-3-Hydroxytetradecanoyl-[acyl-carrier protein] + Nicotinamide adenine dinucleotide phosphate  (cytosol)
   Genes: g.1522.peg.1369 or g.1522.peg.1064 or g.1522.peg.1056

22. 3-hydroxyacyl-[acyl-carrier-protein] dehydratase (n-C14:0), EC 4.2.1.59
   (R)-3-Hydroxytetradecanoyl-[acyl-carrier protein] -> trans-Tetradec-2-enoyl-[acyl-carrier protein] + Water  (cytosol)
   Genes: g.1522.peg.927

23. 3-oxoacyl-[acyl-carrier-protein] synthase (n-C16:0), EC 2.3.1.41
   Myristoyl-ACP (n-C14:0ACP) + proton + Malonyl-[acyl-carrier protein] -> 3-Oxohexadecanoyl-[acyl-carrier protein] + acyl carrier protein + Carbon dioxide  (cytosol)
   Genes: g.1522.peg.1361 and g.1522.peg.869

24. 3-oxoacyl-[acyl-carrier-protein] reductase (n-C16:0), EC 1.1.1.100
   3-Oxohexadecanoyl-[acyl-carrier protein] + proton + Nicotinamide adenine dinucleotide phosphate - reduced <-> R-3-hydroxypalmitoyl-[acyl-carrier protein] + Nicotinamide adenine dinucleotide phosphate  (cytosol)
   Genes: g.1522.peg.1369 or g.1522.peg.1064 or g.1522.peg.1056

25. 3-hydroxyacyl-[acyl-carrier-protein] dehydratase (n-C16:0), EC 4.2.1.59
   R-3-hydroxypalmitoyl-[acyl-carrier protein] -> trans-Hexadec-2-enoyl-[acyl-carrier protein] + Water  (cytosol)
   Genes: g.1522.peg.927

26. 3-oxoacyl-[acyl-carrier-protein] synthase (n-C18:0), EC 2.3.1.41
   Palmitoyl-ACP (n-C16:0ACP) + proton + Malonyl-[acyl-carrier protein] -> 3-Oxooctadecanoyl-[acyl-carrier protein] + acyl carrier protein + Carbon dioxide  (cytosol)
   Genes: g.1522.peg.1361 and g.1522.peg.869

27. 3-oxoacyl-[acyl-carrier-protein] reductase (n-C18:0), EC 1.1.1.100
   3-Oxooctadecanoyl-[acyl-carrier protein] + proton + Nicotinamide adenine dinucleotide phosphate - reduced <-> (R)-3-Hydroxyoctadecanoyl-[acyl-carrier protein] + Nicotinamide adenine dinucleotide phosphate  (cytosol)
   Genes: g.1522.peg.1369 or g.1522.peg.1064 or g.1522.peg.1056

28. 3-hydroxyacyl-[acyl-carrier-protein] dehydratase (n-C18:0), EC 4.2.1.59
   (R)-3-Hydroxyoctadecanoyl-[acyl-carrier protein] -> trans-octadec-2-enoyl-[acyl-carrier protein] + Water  (cytosol)
   Genes: g.1522.peg.927

29. glucosamine-1-phosphate N-acetyltransferase, EC 2.3.1.157
   D-Glucosamine 1-phosphate + Acetyl-CoA -> N-Acetyl-D-glucosamine 1-phosphate + Coenzyme A + proton  (cytosol)

30. UDP-N-Acetylglucosamine Diphosphorylase, EC 2.7.7.23
   N-Acetyl-D-glucosamine 1-phosphate + proton + UTP -> Diphosphate + UDP-N-acetyl-alpha-D-glucosamine(2-)  (cytosol)

31. UDP-N-acetylglucosamine-N-acetylmuramyl-(pentapeptide)pyrophosphoryl-undecaprenol N-acetylglucosamine transferase, EC 2.4.1.227
   UDP-N-acetyl-alpha-D-glucosamine(2-) + Undecaprenyl-diphospho-N-acetylmuramoyl-L-alanyl-D-glutamyl-meso-2,6-diaminopimeloyl-D-alanyl-D-alanine -> proton + Undecaprenyl-diphospho-N-acetylmuramoyl-(N-acetylglucosamine)-L-ala-D-glu-meso-2,6-diaminopimeloyl-D-ala-D-ala + UDP  (cytosol)
   Genes: g.1522.peg.656

32. Glucose-1-Phosphate Thymidylyltransferase, EC 2.7.7.24
   D-Glucose 1-phosphate + dTTP + proton -> dTDP-glucose(2-) + Diphosphate  (cytosol)
   Genes: g.1522.peg.1939

33. DTDPglucose 4, 6-Dehydratase, EC 4.2.1.46
   dTDP-glucose(2-) -> dTDP-4-dehydro-6-deoxy-alpha-D-glucose(2-) + Water  (cytosol)
   Genes: g.1522.peg.1878 or g.1522.peg.1389

34. DTDP-4-Dehydrorhamnose 3, 5-Epimerase, EC 5.1.3.13
   dTDP-4-dehydro-6-deoxy-alpha-D-glucose(2-) -> dTDP-4-dehydro-6-deoxy-L-mannose(2-)  (cytosol)
   Genes: g.1522.peg.1563

35. Glutamine-Fructose-6-Phosphate Transaminase, EC 2.6.1.16
   D-Fructose 6-phosphate + L-glutamine -> D-Glucosamine 6-phosphate + L-glutamate  (cytosol)
   Genes: 445970.5.416.peg

36. phosphoglucosamine mutase, EC 5.4.2.10
   D-Glucosamine 1-phosphate <-> D-Glucosamine 6-phosphate  (cytosol)
   Genes: 445970.5.420_3.peg

37. glutamate racemase, EC 5.1.1.3
   D-Glutamate <-> L-glutamate  (cytosol)
   Genes: 445970.5.1315.peg

38. Mannose-1-Phosphate Guanylyltransferase (GDP), EC 2.7.7.22
   D-Mannose 1-phosphate + GDP + proton -> GDP-alpha-D-mannose(2-) + hydrogenphosphate  (cytosol)
   Genes: g.1522.peg.1147

39. UDP-N-acetylenolpyruvoylglucosamine reductase, EC 1.1.1.158
   proton + Nicotinamide adenine dinucleotide phosphate - reduced + UDP-N-acetyl-3-O-(1-carboxyvinyl)-D-glucosamine -> Nicotinamide adenine dinucleotide phosphate + UDP-N-acetylmuramate  (cytosol)
   Genes: g.1522.peg.613

40. UDP-N-acetylmuramoyl-L-alanine synthetase, EC 6.3.2.8
   UDP-N-acetylmuramate + L-alanine + ATP -> ADP + proton + hydrogenphosphate + UDP-N-acetylmuramoyl-L-alanine  (cytosol)
   Genes: g.1522.peg.606

41. UDP-N-acetylmuramoyl-L-alanyl-D-glutamate synthetase, EC 6.3.2.9
   UDP-N-acetylmuramoyl-L-alanine + ATP + D-Glutamate -> ADP + proton + hydrogenphosphate + UDP-N-acetylmuramoyl-L-alanyl-D-glutamate  (cytosol)
   Genes: g.1522.peg.1680

42. UDP-N-acetylmuramoyl-L-alanyl-D-glutamyl-meso-2,6-diaminopimelate synthetase, EC 6.3.2.13
   UDP-N-acetylmuramoyl-L-alanyl-D-glutamate + meso-2,6-Diaminoheptanedioate + ATP -> UDP-N-acetylmuramoyl-L-alanyl-D-gamma-glutamyl-meso-2,6-diaminopimelate + ADP + proton + hydrogenphosphate  (cytosol)
   Genes: g.1522.peg.1457

43. UDP-N-acetylmuramoyl-L-alanyl-D-glutamyl-meso-2,6-diaminopimeloyl-D-alanyl-D-alanine synthetase, EC 6.3.2.15
   D-Alanyl-D-alanine + ATP + UDP-N-acetylmuramoyl-L-alanyl-D-gamma-glutamyl-meso-2,6-diaminopimelate -> ADP + proton + hydrogenphosphate + UDP-N-acetylmuramoyl-L-alanyl-D-glutamyl-meso-2,6-diaminopimeloyl-D-alanyl-D-alanine  (cytosol)
   Genes: g.1522.peg.1770 or g.1522.peg.1357

44. phospho-N-acetylmuramoyl-pentapeptide-transferase (meso-2,6-diaminopimelate), EC 2.7.8.13
   UDP-N-acetylmuramoyl-L-alanyl-D-glutamyl-meso-2,6-diaminopimeloyl-D-alanyl-D-alanine + Undecaprenyl phosphate -> Undecaprenyl-diphospho-N-acetylmuramoyl-L-alanyl-D-glutamyl-meso-2,6-diaminopimeloyl-D-alanyl-D-alanine + UMP  (cytosol)
   Genes: g.1522.peg.1170

45. undecaprenyl-diphosphatase, EC 3.6.1.27
   Water + Undecaprenyl diphosphate -> proton + hydrogenphosphate + Undecaprenyl phosphate  (cytosol)
   Genes: g.1522.peg.730

46. UDPgalactopyranose mutase, EC 5.4.99.9
   UDP-D-galactose(2-) -> UDP-D-galacto-1,4-furanose  (cytosol)
   Genes: g.1522.peg.543